Organism: Bos taurus
Category: Metabolic

## Reactions
1. NADH + Dihydroxyacetone phosphate + Hydrogen Ion => NAD + Glycerol 3-phosphate; catalysed by Glycerol-3-phosphate dehydrogenase [NAD(+)], cytoplasmic (GPD1)
2. Oleoyl-CoA + Glycerol 3-phosphate => Coenzyme A + LPA(18:1(9Z)/0:0); catalysed by Dihydroxyacetone phosphate acyltransferase (GNPAT)
3. Transport: LPA(18:1(9Z)/0:0) [Mitochondrial Outer Membrane] => LPA(18:1(9Z)/0:0) [Endoplasmic Reticulum Membrane]
4. LPA(18:1(9Z)/0:0) + Dihomo-gamma-Linolenoyl-CoA => Coenzyme A + PA(18:1(9Z)/20:3(8Z,11Z,14Z)); catalysed by 1-acyl-sn-glycerol-3-phosphate acyltransferase alpha (AGPAT1)
5. Water + PA(18:1(9Z)/20:3(8Z,11Z,14Z)) => DG(18:1(9Z)/20:3(8Z,11Z,14Z)/0:0) + Phosphate; catalysed by Lipin 1 (LPIN1)
6. DG(18:1(9Z)/20:3(8Z,11Z,14Z)/0:0) + Dihomo-gamma-Linolenoyl-CoA => Coenzyme A + TG(18:1(9Z)/20:3(8Z,11Z,14Z)/20:3(8Z,11Z,14Z)); catalysed by Diacylglycerol O-acyltransferase 1 (DGAT1)

## Linked pathways
Glycolysis via Dihydroxyacetone phosphate

## Proteins
Glycerol-3-phosphate dehydrogenase [NAD(+)], cytoplasmic (GPD1, Q5EA88); Dihydroxyacetone phosphate acyltransferase (GNPAT, A4IF87); Lipin 1 (LPIN1, E1BPE8); Diacylglycerol O-acyltransferase 1 (DGAT1, Q8MK44); 1-acyl-sn-glycerol-3-phosphate acyltransferase alpha (AGPAT1, Q95JH2)

## Metabolites
Coenzyme A; DG(18:1(9Z)/20:3(8Z,11Z,14Z)/0:0); Dihomo-gamma-Linolenoyl-CoA; Dihydroxyacetone phosphate; Glycerol 3-phosphate; Hydrogen Ion; LPA(18:1(9Z)/0:0); NAD; NADH; Oleoyl-CoA; PA(18:1(9Z)/20:3(8Z,11Z,14Z)); Phosphate; TG(18:1(9Z)/20:3(8Z,11Z,14Z)/20:3(8Z,11Z,14Z)); Water

## Summary
A triglyceride (TG, triacylglycerol, TAG, or triacylglyceride) is an ester derived from glycerol and three fatty acids. Triglycerides are the main constituents of body fat in humans and other animals, as well as vegetable fat. They are also present in the blood to enable the bidirectional transference of adipose fat and blood glucose from the liver, and are a major component of human skin oils (Wikipedia). De novo biosynthesis of triglycerides is also known as the phosphatidic acid pathway, and it is mainly associated with the liver and adipose tissue. All membrane-localized enzymes are coloured dark green in the image. First, dihydroxyacetone phosphate (or glycerone phosphate) from glycolysis is used by the cytosolic enzyme glycerol-3-phosphate dehydrogenase [NAD(+)] to synthesize sn-glycerol 3-phosphate. Second, the mitochondrial outer membrane enzyme glycerol-3-phosphate acyltransferase esterifies an acyl-group to the sn-1 position of sn-glycerol 3-phosphate to form 1-acyl-sn-glycerol 3-phosphate (lysophosphatidic acid or LPA). The next three steps are localized to the endoplasmic reticulum membrane. The enzyme 1-acyl-sn-glycerol-3-phosphate acyltransferase converts LPA into phosphatidic acid (1,2-diacyl-sn-glycerol 3-phosphate) by esterifying an acyl-group to the sn-2 position of the glycerol backbone. Next, magnesium-dependent phosphatidate phosphatase catalyzes the conversion of phosphatidic acid into diacylglycerol. Last, the enzyme diacylglycerol O-acyltransferase synthesizes triacylglycerol from diacylglycerol and a fatty acyl-CoA.

Pathway: De Novo Triacylglycerol Biosynthesis TG(18:1(9Z)/20:3(8Z,11Z,14Z)/20:3(8Z,11Z,14Z)) (SMP0075289, PW076305)